Branched chain amino acid metabolism (valine, leucine, and isoleucine) in Saccharomyces cerevisiae S288C
Subsystem of iTO977 (Fxe/biomodels), a genome-scale metabolic model of Saccharomyces cerevisiae S288C. It holds 16 reactions and 9 genes.

- 2 pyruvate_C3H4O3 → CO2_CO2 + 2-acetolactate_C5H8O4 in the mitochondrion. Acetolactate synthase catalytic subunit, mitochondrial (EC 2.2.1.6), encoded by ILV2 [YMR108W] and ILV6 [YCL009C].
- 2-acetolactate_C5H8O4 + NADPH_C21H30N7O17P3 → NADP(+)_C21H28N7O17P3 + (R)-3-hydroxy-3-methyl-2-oxobutanoate_C5H8O4 in the mitochondrion. Ketol-acid reductoisomerase, mitochondrial (EC 1.1.1.86), encoded by ILV5 [YLR355C].
- (R)-3-hydroxy-3-methyl-2-oxobutanoate_C5H8O4 → (R)-3-methyl-2-oxobutanoate_C5H8O3 in the mitochondrion. Dihydroxy-acid dehydratase, mitochondrial (EC 4.2.1.9), encoded by ILV3 [YJR016C].
- (R)-3-methyl-2-oxobutanoate_C5H8O3 + acetyl-CoA_C23H38N7O17P3S → 2-isopropylmalate_C7H12O5 + coenzyme A_C21H36N7O16P3S in the mitochondrion. 2-isopropylmalate synthase (EC 2.3.3.13), encoded by LEU4 [YNL104C].
- pyruvate_C3H4O3 + 2-oxobutanoate_C4H6O3 → CO2_CO2 + acetohydroxybutyrate_C6H10O4 in the mitochondrion. Acetolactate synthase catalytic subunit, mitochondrial (EC 2.2.1.6), encoded by ILV2 [YMR108W] and ILV6 [YCL009C].
- NADPH_C21H30N7O17P3 + acetohydroxybutyrate_C6H10O4 → (2R,3R)-2,3-dihydroxy-3-methylpentanoate_C6H12O4 + NADP(+)_C21H28N7O17P3 in the mitochondrion. Ketol-acid reductoisomerase, mitochondrial (EC 1.1.1.86), encoded by ILV5 [YLR355C].
- (2R,3R)-2,3-dihydroxy-3-methylpentanoate_C6H12O4 → 3-methyl-2-oxopentanoate_C6H10O3 in the mitochondrion. Dihydroxy-acid dehydratase, mitochondrial (EC 4.2.1.9), encoded by ILV3 [YJR016C].
- 3-methyl-2-oxopentanoate_C6H10O3 + glutamate_C5H9NO4 ⇌ L-isoleucine_C6H13NO2 + 2-oxoglutarate_C5H6O5 in the mitochondrion. Branched-chain-amino-acid aminotransferase, mitochondrial (EC 2.6.1.42), encoded by BAT1 [YHR208W].
- 4-methyl-2-oxopentanoate_C6H10O3 + glutamate_C5H9NO4 ⇌ 2-oxoglutarate_C5H6O5 + L-leucine_C6H13NO2 in the mitochondrion. Branched-chain-amino-acid aminotransferase, mitochondrial (EC 2.6.1.42), encoded by BAT1 [YHR208W].
- 2-isopropylmaleate_C7H10O4 ⇌ 2-isopropylmalate_C7H12O5 in the cytoplasm. 3-isopropylmalate dehydratase (EC 4.2.1.33), encoded by LEU1 [YGL009C].
- 3-isopropylmalate_C7H12O5 ⇌ 2-isopropylmalate_C7H12O5 in the cytoplasm. 3-isopropylmalate dehydratase (EC 4.2.1.33), encoded by LEU1 [YGL009C].
- NAD(+)_C21H27N7O14P2 + 2-isopropylmalate_C7H12O5 → NADH_C21H29N7O14P2 + CO2_CO2 + 4-methyl-2-oxopentanoate_C6H10O3 in the cytoplasm. 3-isopropylmalate dehydrogenase (EC 1.1.1.85), encoded by LEU2 [YCL018W].
- L-glutamate_C5H9NO4 + 4-methyl-2-oxopentanoate_C6H10O3 ⇌ 2-oxoglutarate_C5H6O5 + L-leucine_C6H13NO2 in the cytoplasm. Branched-chain-amino-acid aminotransferase, cytosolic (EC 2.6.1.42), encoded by BAT2 [YJR148W].
- 3-methyl-2-oxopentanoate_C6H10O3 + L-glutamate_C5H9NO4 ⇌ 2-oxoglutarate_C5H6O5 + L-isoleucine_C6H13NO2 in the cytoplasm. Branched-chain-amino-acid aminotransferase, cytosolic (EC 2.6.1.42), encoded by BAT2 [YJR148W].
- (R)-3-methyl-2-oxobutanoate_C5H8O3 + L-glutamate_C5H9NO4 ⇌ 2-oxoglutarate_C5H6O5 + L-valine_C5H11NO2 in the cytoplasm. Branched-chain-amino-acid aminotransferase, cytosolic (EC 2.6.1.42), encoded by BAT2 [YJR148W].
- (R)-2,3-dihydroxy-3-methylbutanoate_C5H10O4 → 3-methyl-2-oxobutanoate_C5H8O3 in the mitochondrion. Dihydroxy-acid dehydratase, mitochondrial (EC 4.2.1.9), encoded by ILV3 [YJR016C].

Genes: ILV5, ILV2, ILV6, LEU1, ILV3, LEU4, LEU2, BAT2, BAT1